# Cardiolipin Biosynthesis CL(i-14:0/a-13:0/i-15:0/i-13:0) (SMP0060999, PW061949)

Organism: Homo sapiens
Category: Disease

## Steps
1. NADH + Dihydroxyacetone phosphate + Hydrogen Ion => NAD + Glycerol 3-phosphate; enzyme: Glycerol-3-phosphate dehydrogenase [NAD(+)], cytoplasmic (GPD1)
2. Isotetradecanoyl-CoA + Glycerol 3-phosphate => Coenzyme A + LPA(i-14:0/0:0); enzyme: Glycerol-3-phosphate acyltransferase 1, mitochondrial (GPAM)
3. LPA(i-14:0/0:0) + Anteisotridecanoyl-CoA => Coenzyme A + PA(i-14:0/a-13:0); enzyme: 1-acyl-sn-glycerol-3-phosphate acyltransferase epsilon (AGPAT5)
4. Cytidine triphosphate + PA(i-14:0/a-13:0) => CDP-DG(i-14:0/a-13:0) + Pyrophosphate; enzyme: Phosphatidate cytidylyltransferase 2 (CDS2); EC 2.7.7.41
5. CDP-DG(i-14:0/a-13:0) + Glycerol 3-phosphate => Cytidine monophosphate + PGP(i-14:0/a-13:0); enzyme: CDP-diacylglycerol--glycerol-3-phosphate 3-phosphatidyltransferase, mitochondrial (PGS1); EC 2.7.8.5
6. Water + PGP(i-14:0/a-13:0) => PG(i-14:0/a-13:0) + Phosphate; enzyme: Phosphatidylglycerophosphatase and protein-tyrosine phosphatase 1 (PTPMT1)
7. CDP-DG(i-15:0/i-13:0) + PG(i-14:0/a-13:0) => Cytidine monophosphate + CL(i-14:0/a-13:0/i-15:0/i-13:0); enzyme: Cardiolipin synthase (CRLS1)

## Linked pathways
Glycolysis via Dihydroxyacetone phosphate

## Proteins
Phosphatidate cytidylyltransferase 2 (CDS2, O95674); Cardiolipin synthase (CRLS1, Q9UJA2); CDP-diacylglycerol--glycerol-3-phosphate 3-phosphatidyltransferase, mitochondrial (PGS1, Q32NB8); Glycerol-3-phosphate acyltransferase 1, mitochondrial (GPAM, Q9HCL2); Glycerol-3-phosphate dehydrogenase [NAD(+)], cytoplasmic (GPD1, P21695); Phosphatidylglycerophosphatase and protein-tyrosine phosphatase 1 (PTPMT1, Q8WUK0); 1-acyl-sn-glycerol-3-phosphate acyltransferase epsilon (AGPAT5, Q9NUQ2)

## Metabolites
Anteisotridecanoyl-CoA; CDP-DG(i-14:0/a-13:0); CDP-DG(i-15:0/i-13:0); CL(i-14:0/a-13:0/i-15:0/i-13:0); Coenzyme A; Cytidine monophosphate; Cytidine triphosphate; Dihydroxyacetone phosphate; Glycerol 3-phosphate; Hydrogen Ion; Isotetradecanoyl-CoA; LPA(i-14:0/0:0); NAD; NADH; PA(i-14:0/a-13:0); PG(i-14:0/a-13:0); PGP(i-14:0/a-13:0); Phosphate; Pyrophosphate; Water

## Summary
Cardiolipin (CL) is an important component of the inner mitochondrial membrane where it constitutes about 20% of the total lipid composition. It is essential for the optimal function of numerous enzymes that are involved in mitochondrial energy metabolism. (Wikipedia) Cardiolipin biosynthesis occurs mainly in the mitochondria, but there also exists an alternative synthesis route for CDP-diacylglycerol that takes place in the endoplasmic reticulum. This second route may supplement this pathway. All membrane-localized enzymes are coloured dark green in the image. First, dihydroxyacetone phosphate (or glycerone phosphate) from glycolysis is used by the cytosolic enzyme glycerol-3-phosphate dehydrogenase [NAD(+)] to synthesize sn-glycerol 3-phosphate. Second, the mitochondrial outer membrane enzyme glycerol-3-phosphate acyltransferase esterifies an acyl-group to the sn-1 position of sn-glycerol 3-phosphate to form 1-acyl-sn-glycerol 3-phosphate (lysophosphatidic acid or LPA). Third, the enzyme 1-acyl-sn-glycerol-3-phosphate acyltransferase converts LPA into phosphatidic acid (PA or 1,2-diacyl-sn-glycerol 3-phosphate) by esterifying an acyl-group to the sn-2 position of the glycerol backbone. PA is then transferred to the inner mitochondrial membrane to continue cardiolipin synthesis. Fourth, magnesium-dependent phosphatidate cytidylyltransferase catalyzes the conversion of PA into CDP-diacylglycerol. Fifth, CDP-diacylglycerol--glycerol-3-phosphate 3-phosphatidyltransferase synthesizes phosphatidylglycerophosphate (PGP). Sixth, phosphatidylglycerophosphatase and protein-tyrosine phosphatase dephosphorylates PGP to form phosphatidylglycerol (PG). Last, cardiolipin synthase catalyzes the synthesis of cardiolipin by transferring a phosphatidyl group from a second CDP-diacylglycerol to PG. It requires a divalent metal cation cofactor. Newly synthesized cardiolipins undergo remodeling, a process carried out by the enzyme tafazzin. A mutated tafazzin gene disrupts this post-synthetic remodeling and causes Barth syndrome (BTHS), an X-linked human disease (PMID: 16973164). BTHS patients seem to lack acyl specificity and consequently, many potential cardiolipin species can exist (PMID: 16226238).

## References
PMID 16678169, PMID 21173190, PMID 22409430, PMID 18238778, PMID 16460752, PMID 24549054, PMID 7772607, PMID 14702039, PMID 17974005